One subsystem of AGORA2 Acinetobacter baumannii ATCC 17978, a genome-scale metabolic model of Acinetobacter baumannii ATCC 17978, version 2.01: 10 reactions and 7 genes.

- apoprotein + CoA → acyl carrier protein + H+ + adenosine 3,5-bismonophosphate(4-) in the cytosol. acyl-carrier protein synthase (EC 2.7.8.7), no gene assigned.
- 3-methyl-2-oxobutanoate + H2O + 5,10-Methylenetetrahydrofolate → 2-Dehydropantoate + 5,6,7,8-Tetrahydrofolate in the cytosol. 3-methyl-2-oxobutanoate hydroxymethyltransferase (EC 2.1.2.11), encoded by Acinetobacter_baumannii_ATCC_17978__.RAST.CDS.2010.
- 2-Dehydropantoate + H+ + NADPH ⇌ NADP+ + (R)-Pantoate in the cytosol. 2 dehydropantoate 2 reductase (EC 1.1.1.169), encoded by Acinetobacter_baumannii_ATCC_17978__.RAST.CDS.1969.
- beta-alanine + ATP + (R)-Pantoate → AMP + H+ + (R)-Pantothenate + Diphosphate in the cytosol. pantothenate synthase (EC 6.3.2.1), encoded by Acinetobacter_baumannii_ATCC_17978__.RAST.CDS.2011.
- ATP + (R)-Pantothenate → D-4-Phosphopantothenate + ADP + H+ in the cytosol. Pantothenate Kinase (EC 2.7.1.33), encoded by Acinetobacter_baumannii_ATCC_17978__.RAST.CDS.2166.
- D-4-Phosphopantothenate + ATP + L-cysteine → N-((R)-4-Phosphopantothenoyl)-L-cysteine + AMP + H+ + Diphosphate in the cytosol. Phosphopantothenate-Cysteine Ligase (EC 6.3.2.-, 6.3.2.5), encoded by Acinetobacter_baumannii_ATCC_17978__.RAST.CDS.711.
- N-((R)-4-Phosphopantothenoyl)-L-cysteine + H+ → CO2 + Pantetheine 4-phosphate in the cytosol. Phosphopantothenoylcysteine Decarboxylase (EC 4.1.1.36), encoded by Acinetobacter_baumannii_ATCC_17978__.RAST.CDS.711 and Acinetobacter_baumannii_ATCC_17978__.RAST.CDS.711.
- ATP + H+ + Pantetheine 4-phosphate → Dephospho-CoA + Diphosphate in the cytosol. Phosphopantetheine Adenylyltransferase (Ec 2.7.7.3), encoded by Acinetobacter_baumannii_ATCC_17978__.RAST.CDS.2212.
- ATP + Dephospho-CoA → ADP + CoA + H+ in the cytosol. Dephospho Coenzyme A Kinase (EC 2.7.1.24), encoded by Acinetobacter_baumannii_ATCC_17978__.RAST.CDS.1757.
- D-4-Phosphopantothenate + CTP + L-cysteine → N-((R)-4-Phosphopantothenoyl)-L-cysteine + CMP + H+ + Diphosphate in the cytosol. (R)-4-Phosphopantothenate:L-Cysteine Ligase Ec:6.3.2.5, encoded by Acinetobacter_baumannii_ATCC_17978__.RAST.CDS.711.

Genes: Acinetobacter_baumannii_ATCC_17978__.RAST.CDS.1757, Acinetobacter_baumannii_ATCC_17978__.RAST.CDS.1969, Acinetobacter_baumannii_ATCC_17978__.RAST.CDS.2010, Acinetobacter_baumannii_ATCC_17978__.RAST.CDS.2011, Acinetobacter_baumannii_ATCC_17978__.RAST.CDS.2166, Acinetobacter_baumannii_ATCC_17978__.RAST.CDS.711, Acinetobacter_baumannii_ATCC_17978__.RAST.CDS.2212

Subsystem: CoA synthesis